AGORA2 Staphylococcus aureus subsp aureus CIGC341D: Cell wall biosynthesis
Organism: Staphylococcus aureus subsp aureus CIGC341D
74 reactions and 32 genes.

reaction | equation | compartment | EC | gene rule | PMID
CDP-glycerol polyglycerophosphate glycerophosphotransferase | N-Acetyl-beta-D-mannosaminyl-1,4-N-acetyl-D- glucosaminyldiphosphoundecaprenol + 45 CDPglycerol ⇌ 45 CMP + 45 proton + Prenol-45n teichoic acid | cytosol | - | unknown gene and DH45_RS10485 | -
D-alanine-polyphosphoribitol ligase | 45 D-alanine + 45 ATP + Prenol-45n teichoic acid → 45 AMP + 45 Water + 45 Diphosphate + Prenol-45n teichoic acid-alanine substituted | cytosol | - | DH45_RS11640 and DH45_RS11645 and DH45_RS11650 and DH45_RS11655 | -
Teichoic acid D-alanine substituted export | Peptidoglycan polymer (n-1 subunits) + Prenol-45n teichoic acid-alanine substituted ⇌ glycerol teichoic acid (n=45), linked, D-ala substituted + Undecaprenyl phosphate | cytosol | - | (DH45_RS10475 or DH45_RS12995) and (DH45_RS13000 or DH45_RS10480) | -
UDP-N-acetylglucosamine:undecaprenylphosphate N-acetylglucosamine -1-phosphate transferase | UDP-N-acetyl-alpha-D-glucosamine(2-) + Undecaprenyl phosphate → UMP + Undecaprenyl diphospho N-acetyl-glucosamine | cytosol | 2.7.8.33 | DH45_RS11180 | -
Minor teichoic acid synthesis (n=30) | Water + 30 UDP-N-acetyl-D-galactosamine(2-) + 30 UDPglucose ⇌ minor teichoic acid (acetylgalactosamine glucose phosphate, n=30) + 30 UDP + 30 UMP | cytosol | - | - | -
teichuronic acid n=45 unlinked GalNAc-GlcA repeated | 45 UDP-N-acetyl-D-galactosamine(2-) + 45 UDP-D-glucuronate ⇌ 45 proton + teichuronic acid (GlcA + GalNac, 45 repeating unit) + 45 UDP + 45 UMP | cytosol | - | unknown genes and DH45_RS07895 and unknown genes | -
phospho-N-acetylmuramoyl-pentapeptide-transferase (gamma-glutamate) | UDP-N-acetylmuramoyl-L-alanyl-gamma-D-glutamyl-L-lysyl-D-alanyl-D-alanine + Undecaprenyl phosphate → Undecaprenyl-diphospho-N-acetylmuramoyl-L-alanyl-gamma-D-glutamyl-L-lysyl-D-alanyl-D-alanine + UMP | cytosol | 2.7.8.13 | DH45_RS13985 | -
UDP-N-acetylglucosamine-N-acetylmuramyl-(pentapeptide)pyrophosphoryl-undecaprenol N-acetylglucosamine transferase | Undecaprenyl-diphospho-N-acetylmuramoyl-L-alanyl-gamma-D-glutamyl-L-lysyl-D-alanyl-D-alanine + UDP-N-acetyl-alpha-D-glucosamine(2-) → proton + Undecaprenyl-diphospho-N-acetylmuramoyl-(N-acetylglucosamine)-L-alanyl-gamma-D-glutamyl-L-lysyl-D-alanyl-D-alanine + UDP | cytosol | 2.4.1.227 | DH45_RS15340 | -
glutamine synthetase (uaaGgla) | ATP + Ammonium + Undecaprenyl-diphospho-N-acetylmuramoyl-(N-acetylglucosamine)-L-alanyl-gamma-D-glutamyl-L-lysyl-D-alanyl-D-alanine → ADP + proton + hydrogenphosphate + Undecaprenyl-diphospho-N-acetylmuramoyl-(N-acetylglucosamine)-L-alanyl-D-isoglutaminyl-L-lysyl-D-alanyl-D-alanine | cytosol | 6.3.1.2 | DH45_RS14620 | -
phospho-N-acetylmuramoyl-pentapeptide-transferase (meso-2,6-diaminopimelate) | Undecaprenyl phosphate + UDP-N-acetylmuramoyl-L-alanyl-D-glutamyl-meso-2,6-diaminopimeloyl-D-alanyl-D-alanine → Undecaprenyl-diphospho-N-acetylmuramoyl-L-alanyl-D-glutamyl-meso-2,6-diaminopimeloyl-D-alanyl-D-alanine + UMP | cytosol | 2.7.8.13 | DH45_RS13985 | -
UDP-N-acetylglucosamine-N-acetylmuramyl-(pentapeptide)pyrophosphoryl-undecaprenol N-acetylglucosamine transferase | UDP-N-acetyl-alpha-D-glucosamine(2-) + Undecaprenyl-diphospho-N-acetylmuramoyl-L-alanyl-D-glutamyl-meso-2,6-diaminopimeloyl-D-alanyl-D-alanine → proton + Undecaprenyl-diphospho-N-acetylmuramoyl-(N-acetylglucosamine)-L-ala-D-glu-meso-2,6-diaminopimeloyl-D-ala-D-ala + UDP | cytosol | 2.4.1.227 | DH45_RS15340 | -
glutamine synthetase (uaagmda) | ATP + Ammonium + Undecaprenyl-diphospho-N-acetylmuramoyl-(N-acetylglucosamine)-L-ala-D-glu-meso-2,6-diaminopimeloyl-D-ala-D-ala → ADP + proton + hydrogenphosphate + Undecaprenyl-diphospho-N-acetylmuramoyl-(N-acetylglucosamine)-L-alanyl-D-glutaminyl-meso-2,6-diaminopimeloyl-D-alanyl-D-alanine | cytosol | 6.3.1.2 | DH45_RS14620 | -
Peptidoglycan subunit synthesis | Peptidoglycan polymer (n-1 subunits) + proton + Undecaprenyl-diphospho-N-acetylmuramoyl-(N-acetylglucosamine)-L-ala-D-glu-meso-2,6-diaminopimeloyl-D-ala-D-ala → Peptidoglycan polymer (n subunits) + Carbon dioxide + Undecaprenyl diphosphate | cytosol | - | DH45_RS17240 or DH45_RS15505 | -
undecaprenyl-diphosphatase | Water + Undecaprenyl diphosphate → proton + hydrogenphosphate + Undecaprenyl phosphate | cytosol | 3.6.1.27 | DH45_RS10860 | -
Teichoic acid glucose substituted export | Peptidoglycan polymer (n-1 subunits) + Prenol-45n teichoic acid-glucose substituted ⇌ glycerol teichoic acid (n=45), linked, glucose substituted + Undecaprenyl phosphate | cytosol | - | (DH45_RS10480 or DH45_RS13000) and (DH45_RS10475 or DH45_RS12995) | -
Teichoic acid unsubstituted export | Peptidoglycan polymer (n-1 subunits) + Prenol-45n teichoic acid ⇌ glycerol teichoic acid (n=45), linked, unsubstituted + Undecaprenyl phosphate | cytosol | - | (DH45_RS10475 or DH45_RS12995) and (DH45_RS10480 or DH45_RS13000) | -
Polyglycerol-phosphate alpha-glucosyltransferase | Prenol-45n teichoic acid + 45 UDPglucose ⇌ 45 proton + Prenol-45n teichoic acid-glucose substituted + 45 UDP | cytosol | - | DH45_RS12180 or DH45_RS10100 or DH45_RS10105 | -
glucosamine-1-phosphate N-acetyltransferase | Acetyl-CoA + D-Glucosamine 1-phosphate → N-Acetyl-D-glucosamine 1-phosphate + Coenzyme A + proton | cytosol | 2.3.1.157 | 931456.3.1090_5_4.peg | -
glutamine synthetase (uaaAgld) | ATP + Ammonium + Undecaprenyl-diphospho-N-acetylmuramoyl-(N-acetylglucosamine)-L-alanyl-D-glutamyl-L-lysyl-D-alanyl-D-alanine → ADP + proton + hydrogenphosphate + Undecaprenyl-diphospho-N-acetylmuramoyl-(N-acetylglucosamine)-L-alanyl-D-glutaminyl-L-lysyl-D-alanyl-D-alanine | cytosol | 6.3.1.2 | DH45_RS14620 | -
Hexadecanoyl(palmitoyl)-glycerol-3-phosphate O-acyltransferase | Glycerol 3-phosphate + fa6coa,Iso-C16:0 CoA Isohexadecanoyl-CoA ⇌ 1-hexadecanoyl-sn-glycerol 3-phosphate + Coenzyme A | cytosol | - | DH45_RS15010 and DH45_RS14215 | -
isoheptadecanoyl-UDP-glucosyltransferase (monoglucosyl) | 1,2-Diisoheptadecanoyl-sn-glycerol + UDPglucose ⇌ proton + Monoglucosyl-1,2 diisoheptadecanoylglycerol + UDP | cytosol | - | DH45_RS0103640 | -
isoheptadecanoyl-UDP-glucosyltransferase (diglucosyl) | Monoglucosyl-1,2 diisoheptadecanoylglycerol + UDPglucose ⇌ Diglucosyl-1,2 diisoheptadecanoylglycerol + proton + UDP | cytosol | - | DH45_RS0103640 | -
isoheptadecanoyl-lipoteichoic acid synthesis (n=24), linked, unsubstituted | 24 CDPglycerol + Diglucosyl-1,2 diisoheptadecanoylglycerol ⇌ 24 CMP + 24 proton + Isoheptadecanoyllipoteichoic acid (n=24), linked, unsubstituted | cytosol | 2.7.8.12 | - | -
Isoheptadecanoyl-lipoteichoic acid synthesis n=24 linked glucose substituted | Isoheptadecanoyllipoteichoic acid (n=24), linked, unsubstituted + 24 UDPglucose ⇌ 24 proton + Isoheptadecanoyllipoteichoic acid (n=24), linked, glucose substituted + 24 UDP | cytosol | - | DH45_RS10100 or DH45_RS10105 or DH45_RS12180 | -
Isoheptadecanoyl-lipoteichoic acid synthesis n=24 unlinked D-alanine substituted | 24 D-alanine + 24 ATP + Isoheptadecanoyllipoteichoic acid (n=24), linked, unsubstituted → 24 AMP + 24 Water + Isoheptadecanoyllipoteichoic acid (n=24), linked, D-alanine substituted + 24 Diphosphate | cytosol | - | DH45_RS11655 | -
isoheptadecanoyl-lipoteichoic acid synthesis (n=24), linked, N-acetylglucosamine substituted | Isoheptadecanoyllipoteichoic acid (n=24), linked, unsubstituted + 24 UDP-N-acetyl-alpha-D-glucosamine(2-) ⇌ 24 proton + Isoheptadecanoyllipoteichoic acid (n=24), linked, N-acetyl-D-glucosamine + 24 UDP | cytosol | 2.7.8.- | DH45_RS11180 | -
isopentadecanoyl-UDP-glucosyltransferase (monoglucosyl) | 1,2-Diisopentadecanoyl-sn-glycerol + UDPglucose ⇌ proton + Monoglucosyl-1,2 diisopentadecanoylglycerol + UDP | cytosol | - | DH45_RS0103640 | -
isopentadecanoyl-UDP-glucosyltransferase (diglucosyl) | Monoglucosyl-1,2 diisopentadecanoylglycerol + UDPglucose ⇌ Diglucosyl-1,2 diisopentadecanoylglycerol + proton + UDP | cytosol | - | DH45_RS0103640 | -
isotetradecanoyl-UDP-glucosyltransferase (monoglucosyl) | 1,2-Diisotetradecanoyl-sn-glycerol + UDPglucose ⇌ proton + Monoglucosyl-1,2 diisotetradecanoylglycerol + UDP | cytosol | - | DH45_RS0103640 | -
isotetradecanoyl-UDP-glucosyltransferase (diglucosyl) | Monoglucosyl-1,2 diisotetradecanoylglycerol + UDPglucose ⇌ Diglucosyl-1,2 diisotetradecanoylglycerol + proton + UDP | cytosol | - | DH45_RS0103640 | -
isohexadecanoyl-UDP-glucosyltransferase (monoglucosyl) | 1,2-Diisohexadecanoyl-sn-glycerol + UDPglucose ⇌ proton + Monoglucosyl-1,2 diisohexadecanoylglycerol + UDP | cytosol | - | DH45_RS0103640 | -
isohexadecanoyl-UDP-glucosyltransferase (diglucosyl) | Monoglucosyl-1,2 diisohexadecanoylglycerol + UDPglucose ⇌ Diglucosyl-1,2 diisohexadecanoylglycerol + proton + UDP | cytosol | - | DH45_RS0103640 | -
Myristoyl-UDP-glucosyltransferase monoglucosyl | 1,2-Diacyl-sn-glycerol (ditetradecanoyl, n-C14:0) + UDPglucose ⇌ proton + Monoglucosyl-1,2 dimyristoylglycerol + UDP | cytosol | - | DH45_RS0103640 | -
Myristoyl-UDP-glucosyltransferase diglucosyl | Monoglucosyl-1,2 dimyristoylglycerol + UDPglucose ⇌ Diglucosyl-1,2 dimyristoylglycerol + proton + UDP | cytosol | - | DH45_RS0103640 | -
phosphoglucosamine mutase | D-Glucosamine 1-phosphate ⇌ D-Glucosamine 6-phosphate | cytosol | 5.4.2.10 | 931456.3.2952_3.peg or 931456.3.362_3.peg | -
Palmitoyl-UDP-glucosyltransferase monoglucosyl | 1,2-Diacyl-sn-glycerol (dihexadecanoyl, n-C16:0) + UDPglucose ⇌ proton + Monoglucosyl-1,2 dipalmitoylglycerol + UDP | cytosol | - | DH45_RS0103640 | -
Palmitoyl-UDP-glucosyltransferase diglucosyl | Monoglucosyl-1,2 dipalmitoylglycerol + UDPglucose ⇌ Diglucosyl-1,2 dipalmitoylglycerol + proton + UDP | cytosol | - | DH45_RS0103640 | -
Stearoyl-glycerol-3-phosphate O-acyltransferase | Glycerol 3-phosphate + Stearoyl-CoA (n-C18:0CoA) → 1-octadecanoyl-sn-glycerol 3-phosphate + Coenzyme A | cytosol | - | DH45_RS15010 and DH45_RS14215 | -
Stearoyl-UDP-glucosyltransferase monoglucosyl | 1,2-Diacyl-sn-glycerol (dioctadecanoyl, n-C18:0) + UDPglucose → proton + Monoglucosyl-1,2 distearoylglycerol + UDP | cytosol | - | DH45_RS0103640 | -
Stearoyl-UDP-glucosyltransferase diglucosyl | Monoglucosyl-1,2 distearoylglycerol + UDPglucose → Diglucosyl-1,2 distearoylglycerol + proton + UDP | cytosol | - | DH45_RS0103640 | -
stearoyl-lipoteichoic acid synthesis (n=24), linked, unsubstituted | 24 CDPglycerol + Diglucosyl-1,2 distearoylglycerol ⇌ 24 CMP + 24 proton + Stearoyllipoteichoic acid (n=24), linked, unsubstituted | cytosol | 2.7.8.12 | - | -
Stearoyl-lipoteichoic acsd synthesis n=24 linked glucose substituted | Stearoyllipoteichoic acid (n=24), linked, unsubstituted + 24 UDPglucose ⇌ 24 proton + Stearoyllipoteichoic acid (n=24), linked, glucose substituted + 24 UDP | cytosol | - | DH45_RS10100 or DH45_RS10105 or DH45_RS12180 | -
Stearoyl-lipoteichoic acid synthesis n=24 unlinked D-alanine substituted | 24 D-alanine + 24 ATP + Stearoyllipoteichoic acid (n=24), linked, unsubstituted → 24 AMP + 24 Water + 24 Diphosphate + Stearoyllipoteichoic acid (n=24), linked, D-alanine substituted | cytosol | - | DH45_RS11655 | -
stearoyl-lipoteichoic acid synthesis (n=24), linked, N-acetylglucosamine substituted | Stearoyllipoteichoic acid (n=24), linked, unsubstituted + 24 UDP-N-acetyl-alpha-D-glucosamine(2-) ⇌ 24 proton + Stearoyllipoteichoic acid (n=24), linked, N-acetyl-D-glucosamine + 24 UDP | cytosol | 2.7.8.- | DH45_RS11180 | -
Tetradecanoyl-CoA(myristoyl)-glycerol-3-phosphate O-acyltransferase | Glycerol 3-phosphate + Tetradecanoyl-CoA (n-C14:0CoA) ⇌ 1-tetradecanoyl-sn-glycerol 3-phosphate + Coenzyme A | cytosol | - | DH45_RS14215 and DH45_RS15010 | -
anteisoheptadecanoyl-lipoteichoic acid synthesis (n=24), linked, unsubstituted | 24 CDPglycerol + Diglucosyl-1,2 dianteisoheptadecanoylglycerol ⇌ Anteisoheptadecanoyllipoteichoic acid (n=24), linked, unsubstituted + 24 CMP + 24 proton | cytosol | 2.7.8.12 | - | -
Anteisoheptadecanoyl-lipoteichoic acid synthesis n=24 linked glucose substituted | Anteisoheptadecanoyllipoteichoic acid (n=24), linked, unsubstituted + 24 UDPglucose ⇌ Anteisoheptadecanoyllipoteichoic acid (n=24), linked, glucose substituted + 24 proton + 24 UDP | cytosol | - | DH45_RS12180 or DH45_RS10100 or DH45_RS10105 | -
Anteisoheptadecanoyl-lipoteichoic acid synthesis n=24 unlinked D-alanine substituted | Anteisoheptadecanoyllipoteichoic acid (n=24), linked, unsubstituted + 24 D-alanine + 24 ATP → Anteisoheptadecanoyllipoteichoic acid (n=24), linked, D-alanine substituted + 24 AMP + 24 Water + 24 Diphosphate | cytosol | - | DH45_RS11655 | -
anteisoheptadecanoyl-lipoteichoic acid synthesis (n=24), linked, N-acetylglucosamine substituted | Anteisoheptadecanoyllipoteichoic acid (n=24), linked, unsubstituted + 24 UDP-N-acetyl-alpha-D-glucosamine(2-) ⇌ Anteisoheptadecanoyllipoteichoic acid (n=24), linked, N-acetyl-D-glucosamine + 24 proton + 24 UDP | cytosol | 2.7.8.- | DH45_RS11180 | -
Myristoyl-lipoteichoic acid synthesis n=24 linked glucose substituted | Myristoyllipoteichoic acid (n=24), linked, unsubstituted + 24 UDPglucose ⇌ 24 proton + Myristoyllipoteichoic acid (n=24), linked, glucose substituted + 24 UDP | cytosol | - | DH45_RS10105 or DH45_RS10100 or DH45_RS12180 | -
Palmitoyl-lipoteichoic acid synthesis n=24 linked glucose substituted | Palmitoyllipoteichoic acid (n=24), linked, unsubstituted + 24 UDPglucose ⇌ 24 proton + Palmitoyllipoteichoic acid (n=24), linked, glucose substituted + 24 UDP | cytosol | - | DH45_RS10100 or DH45_RS10105 or DH45_RS12180 | -
Anteisopentadecanoyl-lipoteichoic acid synthesis n=24 linked glucose substituted | Anteisopentadecanoyllipoteichoic acid (n=24), linked, unsubstituted + 24 UDPglucose ⇌ Anteisopentadecanoyllipoteichoic acid (n=24), linked, glucose substituted + 24 proton + 24 UDP | cytosol | - | DH45_RS10100 or DH45_RS10105 or DH45_RS12180 | -
Isotetradecanoyl-lipoteichoic acid synthesis n=24 linked glucose substituted | Isotetradecanoyllipoteichoic acid (n=24), linked, unsubstituted + 24 UDPglucose ⇌ 24 proton + Isotetradecanoyllipoteichoic acid (n=24), linked, glucose substituted + 24 UDP | cytosol | - | DH45_RS12180 or DH45_RS10105 or DH45_RS10100 | -
Isopentadecanoyl-lipoteichoic acid synthesis n=24 linked glucose substituted | Isopentadecanoyllipoteichoic acid (n=24), linked, unsubstituted + 24 UDPglucose ⇌ 24 proton + Isopentadecanoyllipoteichoic acid (n=24), linked, glucose substituted + 24 UDP | cytosol | - | DH45_RS12180 or DH45_RS10100 or DH45_RS10105 | -
Isohexadecanoyl-lipoteichoic acid synthesis n=24 linked glucose substituted | Isohexadecanoyllipoteichoic acid (n=24), linked, unsubstituted + 24 UDPglucose ⇌ 24 proton + Isohexadecanoyllipoteichoic acid (n=24), linked, glucose substituted + 24 UDP | cytosol | - | DH45_RS12180 or DH45_RS10100 or DH45_RS10105 | -
Myristoyl-lipoteichoic acid synthesis n=24 unlinked D-alanine substituted | 24 D-alanine + 24 ATP + Myristoyllipoteichoic acid (n=24), linked, unsubstituted → 24 AMP + 24 Water + Myristoyllipoteichoic acid (n=24), linked, D-alanine substituted + 24 Diphosphate | cytosol | - | DH45_RS11655 | -
Palmitoyl-lipoteichoic acid synthesis n=24 unlinked D-alanine substituted | 24 D-alanine + 24 ATP + Palmitoyllipoteichoic acid (n=24), linked, unsubstituted → 24 AMP + 24 Water + Palmitoyllipoteichoic acid (n=24), linked, D-alanine substituted + 24 Diphosphate | cytosol | - | DH45_RS11655 | -
Anteisopentadecanoyl-lipoteichoic acid synthesis n=24 unlinked D-alanine substituted | Anteisopentadecanoyllipoteichoic acid (n=24), linked, unsubstituted + 24 D-alanine + 24 ATP → Anteisopentadecanoyllipoteichoic acid (n=24), linked, D-alanine substituted + 24 AMP + 24 Water + 24 Diphosphate | cytosol | - | DH45_RS11655 | -
Isotetradecanoyl-lipoteichoic acid synthesis n=24 unlinked D-alanine substituted | 24 D-alanine + 24 ATP + Isotetradecanoyllipoteichoic acid (n=24), linked, unsubstituted → 24 AMP + 24 Water + Isotetradecanoyllipoteichoic acid (n=24), linked, D-alanine substituted + 24 Diphosphate | cytosol | - | DH45_RS11655 | -
Isopentadecanoyl-lipoteichoic acid synthesis n=24 unlinked D-alanine substituted | 24 D-alanine + 24 ATP + Isopentadecanoyllipoteichoic acid (n=24), linked, unsubstituted → 24 AMP + 24 Water + Isopentadecanoyllipoteichoic acid (n=24), linked, D-alanine substituted + 24 Diphosphate | cytosol | - | DH45_RS11655 | -
Isohexadecanoyl-lipoteichoic acid synthesis n=24 unlinked D-alanine substituted | 24 D-alanine + 24 ATP + Isohexadecanoyllipoteichoic acid (n=24), linked, unsubstituted → 24 AMP + 24 Water + Isohexadecanoyllipoteichoic acid (n=24), linked, D-alanine substituted + 24 Diphosphate | cytosol | - | DH45_RS11655 | -
myristoyl-lipoteichoic acid synthesis (n=24), linked, N-acetylglucosamine substituted | Myristoyllipoteichoic acid (n=24), linked, unsubstituted + 24 UDP-N-acetyl-alpha-D-glucosamine(2-) ⇌ 24 proton + Myristoyllipoteichoic acid (n=24), linked, N-acetyl-D-glucosamine + 24 UDP | cytosol | 2.7.8.- | DH45_RS11180 | -
palmitoyl-lipoteichoic acid synthesis (n=24), linked, N-acetylglucosamine substituted | Palmitoyllipoteichoic acid (n=24), linked, unsubstituted + 24 UDP-N-acetyl-alpha-D-glucosamine(2-) ⇌ 24 proton + Palmitoyllipoteichoic acid (n=24), linked, N-acetyl-D-glucosamine + 24 UDP | cytosol | 2.7.8.- | DH45_RS11180 | -
anteisopentadecanoyl-lipoteichoic acid synthesis (n=24), linked, N-acetylglucosamine substituted | Anteisopentadecanoyllipoteichoic acid (n=24), linked, unsubstituted + 24 UDP-N-acetyl-alpha-D-glucosamine(2-) ⇌ Anteisopentadecanoyllipoteichoic acid (n=24), linked, N-acetyl-D-glucosamine + 24 proton + 24 UDP | cytosol | 2.7.8.- | DH45_RS11180 | -
isotetradecanoyl-lipoteichoic acid synthesis (n=24), linked, N-acetylglucosamine substituted | Isotetradecanoyllipoteichoic acid (n=24), linked, unsubstituted + 24 UDP-N-acetyl-alpha-D-glucosamine(2-) ⇌ 24 proton + Isotetradecanoyllipoteichoic acid (n=24), linked, N-acetyl-D-glucosamine + 24 UDP | cytosol | 2.7.8.- | DH45_RS11180 | -
isopentadecanoyl-lipoteichoic acid synthesis (n=24), linked, N-acetylglucosamine substituted | Isopentadecanoyllipoteichoic acid (n=24), linked, unsubstituted + 24 UDP-N-acetyl-alpha-D-glucosamine(2-) ⇌ 24 proton + Isopentadecanoyllipoteichoic acid (n=24), linked, N-acetyl-D-glucosamine + 24 UDP | cytosol | 2.7.8.- | DH45_RS11180 | -
isohexadecanoyl-lipoteichoic acid synthesis (n=24), linked, N-acetylglucosamine substituted | Isohexadecanoyllipoteichoic acid (n=24), linked, unsubstituted + 24 UDP-N-acetyl-alpha-D-glucosamine(2-) ⇌ 24 proton + Isohexadecanoyllipoteichoic acid (n=24), linked, N-acetyl-D-glucosamine + 24 UDP | cytosol | 2.7.8.- | DH45_RS11180 | -
UDP-N-acetylenolpyruvoylglucosamine reductase | proton + Nicotinamide adenine dinucleotide phosphate - reduced + UDP-N-acetyl-3-O-(1-carboxyvinyl)-D-glucosamine → Nicotinamide adenine dinucleotide phosphate + UDP-N-acetylmuramate | cytosol | 1.1.1.158 | DH45_RS11135 | -
UDP-N-acetylmuramoyl-L-alanine synthetase | L-alanine + ATP + UDP-N-acetylmuramate → ADP + proton + hydrogenphosphate + UDP-N-acetylmuramoyl-L-alanine | cytosol | 6.3.2.8 | DH45_RS17310 | -
UDP-N-acetylmuramoyl-L-alanyl-D-glutamate synthetase | ATP + D-Glutamate + UDP-N-acetylmuramoyl-L-alanine → ADP + proton + hydrogenphosphate + UDP-N-acetylmuramoyl-L-alanyl-D-glutamate | cytosol | 6.3.2.9 | DH45_RS13990 | -
UDP-N-acetylmuramoyl-L-alanyl-D-glutamyl-meso-2,6-diaminopimelate synthetase | meso-2,6-Diaminoheptanedioate + ATP + UDP-N-acetylmuramoyl-L-alanyl-D-glutamate → ADP + proton + hydrogenphosphate + UDP-N-acetylmuramoyl-L-alanyl-D-gamma-glutamyl-meso-2,6-diaminopimelate | cytosol | 6.3.2.13 | - | -
UDP-N-acetylmuramoyl-L-alanyl-D-glutamyl-meso-2,6-diaminopimeloyl-D-alanyl-D-alanine synthetase | D-Alanyl-D-alanine + ATP + UDP-N-acetylmuramoyl-L-alanyl-D-gamma-glutamyl-meso-2,6-diaminopimelate → ADP + proton + hydrogenphosphate + UDP-N-acetylmuramoyl-L-alanyl-D-glutamyl-meso-2,6-diaminopimeloyl-D-alanyl-D-alanine | cytosol | 6.3.2.15 | - | -
Undecaprenyl diphosphate synthase | Farnesyl diphosphate + 8 Isopentenyl diphosphate → 8 Diphosphate + Undecaprenyl diphosphate | cytosol | 2.5.1.31 | DH45_RS14385 | -
URFGTT | 2-Octaprenyl-6-methoxy-1,4-benzoquinone + S-Adenosyl-L-methionine → 2-Octaprenyl-3-methyl-6-methoxy-1,4-benzoquinone + S-Adenosyl-L-homocysteine + proton | cytosol | 2.1.1.- | 931456.3.2249_13.peg or 931456.3.864_13.peg | -

Genes: DH45_RS11180, DH45_RS11640, DH45_RS11645, DH45_RS11650, DH45_RS11655, DH45_RS10485, 931456.3.1090_5_4.peg, DH45_RS14620, DH45_RS15010, DH45_RS14215, DH45_RS0103640, DH45_RS13985, DH45_RS17240, DH45_RS15505, 931456.3.2952_3.peg, 931456.3.362_3.peg, DH45_RS12180, DH45_RS10100, DH45_RS10105, DH45_RS10475, DH45_RS12995, DH45_RS13000, DH45_RS10480, DH45_RS07895, DH45_RS15340, DH45_RS13990, DH45_RS17310, DH45_RS11135, DH45_RS10860, DH45_RS14385, 931456.3.2249_13.peg, 931456.3.864_13.peg